Thiamine metabolism in Neisseria mucosa ATCC 25996
Subsystem of AGORA2 Neisseria mucosa ATCC 25996, a genome-scale metabolic model of Neisseria mucosa ATCC 25996, version 2.01. It holds 12 reactions and 12 genes.
Reactions are grouped by the subsystem they have in other AGORA2 strains.

1. 4-amino-5-hydroxymethyl-2-methylpyrimidine synthetase
   5-amino-1-(5-phospho-D-ribosyl)imidazole + Water -> 4-Amino-5-hydroxymethyl-2-methylpyrimidine + glycolaldehyde + 0.5 O2 + hydrogenphosphate  (cytoplasm)
   Genes: g.2185.peg.1581

2. hydroxymethylpyrimidine kinase (ATP), EC 2.7.1.49
   4-Amino-5-hydroxymethyl-2-methylpyrimidine + ATP -> 4-Amino-2-methyl-5-phosphomethylpyrimidine + ADP + proton  (cytoplasm)
   Genes: 546266.6.peg.252

3. phosphomethylpyrimidine kinase, EC 2.7.4.7
   4-Amino-2-methyl-5-phosphomethylpyrimidine + ATP -> 2-Methyl-4-amino-5-hydroxymethylpyrimidine diphosphate + ADP  (cytoplasm)
   Genes: 546266.6.252_18.peg

4. thiamine-phosphate diphosphorylase, EC 2.5.1.3
   2-Methyl-4-amino-5-hydroxymethylpyrimidine diphosphate + 4-Methyl-5-(2-phosphoethyl)-thiazole + proton -> Diphosphate + Thiamin monophosphate  (cytoplasm)
   Genes: 546266.6.peg.1444

5. thiamine-phosphate kinase, EC 2.7.4.16
   ATP + Thiamin monophosphate -> ADP + Thiamine diphosphate  (cytoplasm)
   Genes: g.2185.peg.961

6. Thiamine-phosphate diphosphorylase
   2-Methyl-4-amino-5-hydroxymethylpyrimidine diphosphate + 4-Methyl-5-[2-(phosphonooxy)ethyl]-1,3-thiazole-2-carboxylate + 2 proton <-> Carbon dioxide + Diphosphate + Thiamin monophosphate  (cytoplasm)
   Genes: 546266.6.1444_5.peg

7. 4-amino-2-methyl-5-phosphomethylpyrimidine synthetase
   5-amino-1-(5-phospho-D-ribosyl)imidazole + Water + Nicotinamide adenine dinucleotide -> 4-Amino-2-methyl-5-phosphomethylpyrimidine + 2 Formate + 3 proton + Nicotinamide adenine dinucleotide - reduced  (cytoplasm)
   Genes: 546266.6.peg.2125

8. 4-amino-2-methyl-5-phosphomethylpyrimidine synthetase
   5-amino-1-(5-phospho-D-ribosyl)imidazole + S-Adenosyl-L-methionine -> 4-Amino-2-methyl-5-phosphomethylpyrimidine + carbon monoxide + 5-Deoxyadenosine + Formate + 2 proton + L-methionine  (cytoplasm)
   Genes: 546266.6.2125_16.peg

9. Glycine oxidase, EC 1.4.3.19
   Glycine + O2 -> Hydrogen peroxide + Iminoglycine  (cytoplasm)
   Genes: 546266.6.1441.peg

10. Thiazole synthase
   1-deoxy-D-xylulose 5-phosphate + Iminoglycine + Thiocarboxy-[ThiS protein] <-> 2-[(2R,5Z)-2-Carboxy-4-methylthiazol-5(2H)-ylidene]ethyl phosphate + 2 Water + proton + [ThiS protein]  (cytoplasm)
   Genes: 546266.6.1447.peg

11. GLYO1
   Glycine + Water + O2 -> glyoxylate + Hydrogen peroxide + Ammonium  (cytoplasm)
   Genes: g.2185.peg.736

12. thiazole phosphate synthesis
   ATP + L-cysteine + 1-deoxy-D-xylulose 5-phosphate + L-tyrosine -> 4-Hydroxy-benzyl alcohol + 4-Methyl-5-(2-phosphoethyl)-thiazole + L-alanine + AMP + Carbon dioxide + Water + proton + Diphosphate  (cytoplasm)
   Genes: 546266.6.peg.1447

Genes: g.2185.peg.1581, 546266.6.peg.2125, 546266.6.2125_16.peg, 546266.6.1447.peg, 546266.6.1441.peg, g.2185.peg.736, 546266.6.peg.252, 546266.6.252_18.peg, 546266.6.peg.1447, g.2185.peg.961, 546266.6.peg.1444, 546266.6.1444_5.peg